Isoquinoline alkaloid biosynthesis in Magnetococcus sp. (strain MC-1)
Subsystem of Path2Models BMID000000140282, a genome-scale metabolic model of Magnetococcus sp. (strain MC-1). It holds 2 reactions and 2 genes.
The model assigns no subsystems; reactions are grouped by the KEGG pathway of their KEGG reaction, so a group may be only a fragment of its pathway. Arrows are two-way because the pipeline did not curate directions.

reaction | equation | compartment | EC | gene rule | PMID
L-tyrosine:2-oxoglutarate aminotransferase | 2-oxoglutarate + L-tyrosine zwitterion ⇌ 3-(4-hydroxyphenyl)pyruvate + L-glutamate | intracellular | 2.6.1.1, 2.6.1.5, 2.6.1.57, 2.6.1.9 | Mmc1_0698 or Mmc1_3594 | -
L-Tyrosine:oxygen oxidoreductase (deaminating) | H(+) + H2O + dioxygen + L-tyrosine zwitterion ⇌ H(+) + NH4(+) + 3-(4-hydroxyphenyl)pyruvate + hydrogen peroxide | intracellular | 1.4.3.2 | Mmc1_0698 or Mmc1_3594 | -

Genes: Mmc1_0698, Mmc1_3594